Naphthalene degradation in Sphingomonas phyllosphaerae
Subsystem of Sphingomonas_phyllosphaerae_5_2_SEED_model (roschlec/phdproject), a genome-scale metabolic model of Sphingomonas phyllosphaerae. It holds 12 reactions and 6 genes.
The model file names no subsystems; reactions are grouped by the subsystem or pathway that their identifiers have in BiGG, VMH, KEGG or MetaCyc, so a group may be only a fragment of its pathway.

1. rxn04723 (rxn04723_c0), EC 1.2.1.-
   H2O + NAD + 3-Methylsalicylaldehyde <-> NADH + 2 H+ + 3-Methylsalicylate  (cytosol_0)
   Genes: fig|6666666.260994.peg.1651

2. salicylate NADH oxygen oxidoreductase 1 hydroxylating decarboxylating (rxn04724_c0), EC 1.14.13.1
   NADH + O2 + 2 H+ + 3-Methylsalicylate -> H2O + NAD + CO2 + 3-Methylcatechol  (cytosol_0)
   Genes: fig|6666666.260994.peg.207

3. rxn04712 (rxn04712_c0), EC 4.1.99.-
   Fumarate + 2-Methylnaphthalene -> Naphthyl-2-methyl-succinic acid  (cytosol_0)
   Genes: fig|6666666.260994.peg.220

4. 3E 4 2 hydroxyphenyl 2 oxobut 3 enoate hydro lyase (rxn03484_c0), EC 4.1.2.45, 4.2.1.-
   Pyruvate + Salicylaldehyde <-> H2O + trans-O-Hydroxybenzylidenepyruvate  (cytosol_0)
   Genes: fig|6666666.260994.peg.802

5. 2 naphthylmethanol NAD oxidoreductase (rxn04736_c0), EC 1.1.1.1
   NAD + (2-Naphthyl)methanol <-> NADH + H+ + 2-Naphthaldehyde  (cytosol_0)
   Genes: fig|6666666.260994.peg.3585 or fig|6666666.260994.peg.944

6. rxn04737 (rxn04737_c0), EC 1.2.1.-
   H2O + NAD + 2-Naphthaldehyde <-> NADH + 2 H+ + 2-Naphthoic acid  (cytosol_0)
   Genes: fig|6666666.260994.peg.1651

7. salicylaldehyde:NAD+ oxidoreductase (rxn02107_c0), EC 1.2.1.-, 1.2.1.65
   H2O + NAD + Salicylaldehyde <-> NADH + 2 H+ + SALC  (cytosol_0)
   Genes: fig|6666666.260994.peg.1651

8. salicylate NADH oxygen oxidoreductase 1 hydroxylating decarboxylating (rxn04748_c0), EC 1.14.13.1
   NADH + O2 + 2 H+ + m-Cresotic acid -> H2O + NAD + CO2 + 4-Methylcatechol  (cytosol_0)
   Genes: fig|6666666.260994.peg.207

9. 1 hydroxymethylnaphthalene NAD oxidoreductase (rxn04726_c0), EC 1.1.1.1
   NAD + 1-Naphthalenemethanol <-> NADH + H+ + 1-Naphthaldehyde  (cytosol_0)
   Genes: fig|6666666.260994.peg.944 or fig|6666666.260994.peg.3585

10. rxn04727 (rxn04727_c0), EC 1.2.1.-
   H2O + NAD + 1-Naphthaldehyde <-> NADH + 2 H+ + 1-Naphthoic acid  (cytosol_0)
   Genes: fig|6666666.260994.peg.1651

11. rxn04744 (rxn04744_c0), EC 1.2.1.-
   H2O + NAD + 4-Hydroxymethylsalicylaldehyde <-> NADH + 2 H+ + 4-Hydroxymethylsalicylate  (cytosol_0)
   Genes: fig|6666666.260994.peg.1651

12. salicylate NADH oxygen oxidoreductase 1 hydroxylating decarboxylating (rxn04745_c0), EC 1.14.13.1
   NADH + O2 + 2 H+ + 4-Hydroxymethylsalicylate -> H2O + NAD + CO2 + 4-Hydroxymethylcatechol  (cytosol_0)
   Genes: fig|6666666.260994.peg.207